Cardiolipin Biosynthesis CL(16:0/18:1(9Z)/18:1(9Z)/16:0) (SMP0027229, PW028106)

Organism: Homo sapiens
Category: Metabolite Pathway / Metabolic

Summary
Cardiolipin (CL) is an important component of the inner mitochondrial membrane where it constitutes about 20% of the total lipid composition. It is essential for the optimal function of numerous enzymes that are involved in mitochondrial energy metabolism. (Wikipedia) Cardiolipin biosynthesis occurs mainly in the mitochondria, but there also exists an alternative synthesis route for CDP-diacylglycerol that takes place in the endoplasmic reticulum. This second route may supplement this pathway. All membrane-localized enzymes are coloured dark green in the image. First, dihydroxyacetone phosphate (or glycerone phosphate) from glycolysis is used by the cytosolic enzyme glycerol-3-phosphate dehydrogenase [NAD(+)] to synthesize sn-glycerol 3-phosphate. Second, the mitochondrial outer membrane enzyme glycerol-3-phosphate acyltransferase esterifies an acyl-group to the sn-1 position of sn-glycerol 3-phosphate to form 1-acyl-sn-glycerol 3-phosphate (lysophosphatidic acid or LPA). Third, the enzyme 1-acyl-sn-glycerol-3-phosphate acyltransferase converts LPA into phosphatidic acid (PA or 1,2-diacyl-sn-glycerol 3-phosphate) by esterifying an acyl-group to the sn-2 position of the glycerol backbone. PA is then transferred to the inner mitochondrial membrane to continue cardiolipin synthesis. Fourth, magnesium-dependent phosphatidate cytidylyltransferase catalyzes the conversion of PA into CDP-diacylglycerol. Fifth, CDP-diacylglycerol--glycerol-3-phosphate 3-phosphatidyltransferase synthesizes phosphatidylglycerophosphate (PGP). Sixth, phosphatidylglycerophosphatase and protein-tyrosine phosphatase dephosphorylates PGP to form phosphatidylglycerol (PG). Last, cardiolipin synthase catalyzes the synthesis of cardiolipin by transferring a phosphatidyl group from a second CDP-diacylglycerol to PG. It requires a divalent metal cation cofactor.

Steps
1. NADH + Dihydroxyacetone phosphate + Hydrogen Ion => NAD + Glycerol 3-phosphate; enzyme: Glycerol-3-phosphate dehydrogenase [NAD(+)], cytoplasmic (GPD1)
2. Palmityl-CoA + Glycerol 3-phosphate => Coenzyme A + LPA(16:0/0:0); enzyme: Glycerol-3-phosphate acyltransferase 1, mitochondrial (GPAM)
3. Oleoyl-CoA + LPA(16:0/0:0) => Coenzyme A + PA(16:0/18:1(9Z)); enzyme: 1-acyl-sn-glycerol-3-phosphate acyltransferase epsilon (AGPAT5)
4. PA(16:0/18:1(9Z)) + Cytidine triphosphate => CDP-DG(16:0/18:1(9Z)) + Pyrophosphate; enzyme: Phosphatidate cytidylyltransferase 2 (CDS2); EC 2.7.7.41
5. CDP-DG(16:0/18:1(9Z)) + Glycerol 3-phosphate => Cytidine monophosphate + PGP(16:0/18:1(9Z)); enzyme: CDP-diacylglycerol--glycerol-3-phosphate 3-phosphatidyltransferase, mitochondrial (PGS1); EC 2.7.8.5
6. Water + PGP(16:0/18:1(9Z)) => PG(16:0/18:1(9Z)) + Phosphate; enzyme: Phosphatidylglycerophosphatase and protein-tyrosine phosphatase 1 (PTPMT1)
7. CDP-DG(18:1(9Z)/16:0) + PG(16:0/18:1(9Z)) => Cytidine monophosphate + CL(16:0/18:1(9Z)/18:1(9Z)/16:0); enzyme: Cardiolipin synthase (CRLS1)

Linked pathways
Glycolysis via Dihydroxyacetone phosphate

Proteins
Phosphatidate cytidylyltransferase 2 (CDS2, O95674); Cardiolipin synthase (CRLS1, Q9UJA2); CDP-diacylglycerol--glycerol-3-phosphate 3-phosphatidyltransferase, mitochondrial (PGS1, Q32NB8); Glycerol-3-phosphate acyltransferase 1, mitochondrial (GPAM, Q9HCL2); Glycerol-3-phosphate dehydrogenase [NAD(+)], cytoplasmic (GPD1, P21695); Phosphatidylglycerophosphatase and protein-tyrosine phosphatase 1 (PTPMT1, Q8WUK0); 1-acyl-sn-glycerol-3-phosphate acyltransferase epsilon (AGPAT5, Q9NUQ2)

Metabolites
CDP-DG(16:0/18:1(9Z)); CDP-DG(18:1(9Z)/16:0); CL(16:0/18:1(9Z)/18:1(9Z)/16:0); Coenzyme A; Cytidine monophosphate; Cytidine triphosphate; Dihydroxyacetone phosphate; Glycerol 3-phosphate; Hydrogen Ion; LPA(16:0/0:0); NAD; NADH; Oleoyl-CoA; PA(16:0/18:1(9Z)); PG(16:0/18:1(9Z)); PGP(16:0/18:1(9Z)); Palmityl-CoA; Phosphate; Pyrophosphate; Water

References
PMID 16678169, PMID 21173190, PMID 22409430, PMID 18238778, PMID 16460752, PMID 24549054, PMID 7772607, PMID 14702039, PMID 17974005